Transport, Outer Membrane in Bifidobacterium adolescentis ATCC 15703
Subsystem of Bifidobacterium_adolescentis_ATCC_15703_BiGG (Anna-cell/mimeco), a genome-scale metabolic model of Bifidobacterium adolescentis ATCC 15703. It holds 3 reactions and 1 gene.
The model file names no subsystems; reactions are grouped by the subsystem or pathway that their identifiers have in BiGG, VMH, KEGG or MetaCyc, so a group may be only a fragment of its pathway.

- Fe-enterobactin [extracellular space] + H+ [periplasm] → H+ [cytosol] + Fe-enterobactin [periplasm]. Fe-enterobactin transport via ton system (extracellular), no gene assigned.
- 4-Hydroxyphenylacetate [extracellular space] ⇌ 4-Hydroxyphenylacetate [periplasm]. 4-hydroxyphenylacetate transport via diffusion (extracellular to periplasm), encoded by BAD_RS06490 [WP_011743548_1].
- H+ [periplasm] + Salmochelin-S4-Fe-III [extracellular space] → H+ [cytosol] + Salmochelin-S4-Fe-III [periplasm]. Salmochelin S4 Fe III transport via ton system extracellular, no gene assigned.